Pathway: Biosynthesis of amino acids - Enhydrobacter sp. bin_2004
KEGG pathway enhy01230
Organism: Enhydrobacter sp. bin_2004
The steps and any description are KEGG's general ones. This genome's genes are matched to them by orthology.
Only part of this genome's gene assignments is listed here.
Class: Pathway map

Reactions:
  D-Fructose 1,6-bisphosphate <=> D-Glyceraldehyde 3-phosphate. D-Fructose 1,6-bisphosphate <=> Glycerone phosphate + D-Glyceraldehyde 3-phosphate (R01068, EC 4.1.2.13). Catalysed by fructose-bisphosphate aldolase, class I: OJF58_004412.
